NP_bin_38_pep (JianfengLiu1/Biohydrogen_GEMs_iMeta): Transport
Organism: an organism or community that the file does not name
38 reactions and 11 genes.
The model file names no subsystems; reactions are grouped by the subsystem or pathway that their identifiers have in BiGG, VMH, KEGG or MetaCyc, so a group may be only a fragment of its pathway.

- R Acetoin [extracellular space] + ATP [cytosol] + H2O [cytosol] -> R Acetoin [cytosol] + ADP [cytosol] + H+ [cytosol] + Phosphate [cytosol]. Acetoin transport via ABC system, encoded by NP_bin_38_GM000490.
- L-Alanine [extracellular space] + ATP [cytosol] + H2O [cytosol] -> ADP [cytosol] + L-Alanine [cytosol] + H+ [cytosol] + Phosphate [cytosol]. L-alanine transport via ABC system, encoded by NP_bin_38_GM000027.
- AMP [extracellular space] + H+ [extracellular space] -> AMP [cytosol] + H+ [cytosol]. AMP transport inout via proton symport, no gene assigned.
- L-Aspartate [extracellular space] + ATP [cytosol] + H2O [cytosol] -> ADP [cytosol] + L-Aspartate [cytosol] + H+ [cytosol] + Phosphate [cytosol]. L-aspartate transport via ABC system (EC 3.6.3.21), encoded by NP_bin_38_GM000027.
- ATP [cytosol] + Biotin [extracellular space] + H2O [cytosol] -> ADP [cytosol] + Biotin [cytosol] + H+ [cytosol] + Phosphate [cytosol]. Biotin ABC transporter, encoded by NP_bin_38_GM000539 and NP_bin_38_GM000540 and NP_bin_38_GM000541.
- CMP [extracellular space] + H+ [extracellular space] -> CMP [cytosol] + H+ [cytosol]. CMP transport inout via proton symport, no gene assigned.
- CoA [extracellular space] <-> CoA [cytosol]. COAt, no gene assigned.
- ATP [cytosol] + L-Cysteine [extracellular space] + H2O [cytosol] -> ADP [cytosol] + L-Cysteine [cytosol] + H+ [cytosol] + Phosphate [cytosol]. L-cysteine transport via ABC system (EC 3.6.3.21), encoded by NP_bin_38_GM000027.
- Chloride [extracellular space] <-> Chloride [cytosol]. Major Facilitator(MFS) TCDB:2.A.1.14.6, no gene assigned.
- ATP [cytosol] + Copper [extracellular space] + H2O [cytosol] -> ADP [cytosol] + Copper [cytosol] + H+ [cytosol] + Phosphate [cytosol]. Copper transport via ABC system (EC 3.6.3.4), encoded by NP_bin_38_GM000342.
- D-Fructose 6-phosphate [extracellular space] <-> D-Fructose 6-phosphate [cytosol]. Fructose 6-phosphate transport via diffusion (extracellular to cytoplasm), no gene assigned.
- ATP [cytosol] + Iron (Fe3+) [extracellular space] + H2O [cytosol] -> ADP [cytosol] + Iron (Fe3+) [cytosol] + H+ [cytosol] + Phosphate [cytosol]. Iron (III) transport via ABC system (EC 3.6.3.30), no gene assigned.
- Iron (Fe3+) [extracellular space] <-> Iron (Fe3+) [cytosol]. FEexchange, no gene assigned.
- ATP [cytosol] + L-Glutamine [extracellular space] + H2O [cytosol] -> ADP [cytosol] + L-Glutamine [cytosol] + H+ [cytosol] + Phosphate [cytosol]. L-glutamine transport via ABC system (EC 3.6.3.21), encoded by NP_bin_38_GM000027.
- ATP [cytosol] + L-Glutamate [extracellular space] + H2O [cytosol] -> ADP [cytosol] + L-Glutamate [cytosol] + H+ [cytosol] + Phosphate [cytosol]. L-glutamate transport via ABC system (EC 3.6.3.21), encoded by NP_bin_38_GM000027.
- GMP [extracellular space] + H+ [extracellular space] -> GMP [cytosol] + H+ [cytosol]. GMP transport inout via proton symport, no gene assigned.
- ATP [cytosol] + Reduced glutathione [extracellular space] + H2O [cytosol] -> ADP [cytosol] + Reduced glutathione [cytosol] + H+ [cytosol] + Phosphate [cytosol]. Glutathione transport, encoded by NP_bin_38_GM000027.
- Hydrogen sulfide [cytosol] <-> Hydrogen sulfide [extracellular space]. H2s transport (diffusion), spontaneous (no gene).
- ATP [cytosol] + H2O [cytosol] + L-Histidine [extracellular space] -> ADP [cytosol] + H+ [cytosol] + L-Histidine [cytosol] + Phosphate [cytosol]. L-histidine transport via ABC system (EC 3.6.3.21), encoded by NP_bin_38_GM000027.
- ATP [cytosol] + H2O [cytosol] + L-Isoleucine [extracellular space] -> ADP [cytosol] + H+ [cytosol] + L-Isoleucine [cytosol] + Phosphate [cytosol]. L-isoleucine transport via ABC system, encoded by NP_bin_38_GM000027.
- Potassium [extracellular space] <-> Potassium [cytosol]. Potassium transport via uniport (facilitated diffusion), no gene assigned.
- ATP [cytosol] + H2O [cytosol] + L-Leucine [extracellular space] -> ADP [cytosol] + H+ [cytosol] + L-Leucine [cytosol] + Phosphate [cytosol]. L-leucine transport via ABC system, encoded by NP_bin_38_GM000027.
- 2 H+ [extracellular space] + L-Lactate [cytosol] + L-Malate [extracellular space] + Sodium [cytosol] -> 2 H+ [cytosol] + L-Lactate [extracellular space] + L-Malate [cytosol] + Sodium [extracellular space]. Malate HNa lactate antiporter, no gene assigned.
- ATP [cytosol] + H2O [cytosol] + D-Methionine [extracellular space] -> ADP [cytosol] + H+ [cytosol] + D-Methionine [cytosol] + Phosphate [cytosol]. D-methionine transport via ABC system, encoded by NP_bin_38_GM000491.
- ATP [cytosol] + H2O [cytosol] + L-Methionine [extracellular space] -> ADP [cytosol] + H+ [cytosol] + L-Methionine [cytosol] + Phosphate [cytosol]. L-methionine transport via ABC system, encoded by NP_bin_38_GM000027.
- Magnesium [cytosol] <-> Magnesium [extracellular space]. Magnesium transport in/out via permease (no H+), encoded by NP_bin_38_GM000260 or NP_bin_38_GM000536.
- H+ [extracellular space] + Manganese [extracellular space] -> H+ [cytosol] + Manganese [cytosol]. Manganese transport in via proton symport, no gene assigned.
- ATP [cytosol] + H2O [cytosol] + L-Proline [extracellular space] -> ADP [cytosol] + H+ [cytosol] + Phosphate [cytosol] + L-Proline [cytosol]. L-proline transport via ABC system, encoded by NP_bin_38_GM000027.
- H+ [extracellular space] + Riboflavin C17H20N4O6 [extracellular space] -> H+ [cytosol] + Riboflavin C17H20N4O6 [cytosol]. Riboflavin transport in via proton symport, encoded by NP_bin_38_GM000539 and NP_bin_38_GM000540 and NP_bin_38_GM000541.
- ATP [cytosol] + H2O [cytosol] + D-Ribose [extracellular space] -> ADP [cytosol] + H+ [cytosol] + Phosphate [cytosol] + D-Ribose [cytosol]. D-ribose transport via ABC system (EC 3.6.3.17), encoded by NP_bin_38_GM000065.
- ATP [cytosol] + H2O [cytosol] + L-Valine [extracellular space] -> ADP [cytosol] + H+ [cytosol] + Phosphate [cytosol] + L-Valine [cytosol]. L-valine transport via ABC system, encoded by NP_bin_38_GM000027.
- ATP [cytosol] + H2O [cytosol] + Zinc [extracellular space] -> ADP [cytosol] + H+ [cytosol] + Phosphate [cytosol] + Zinc [cytosol]. Zinc transport via ABC system (EC 3.6.3.5), encoded by NP_bin_38_GM000201.
- Folate [extracellular space] -> Folate [cytosol]. Facilitated diffusion, encoded by NP_bin_38_GM000539 and NP_bin_38_GM000540 and NP_bin_38_GM000541.
- Diphosphate [extracellular space] + H+ [extracellular space] -> Diphosphate [cytosol] + H+ [cytosol]. ADD_xyl, no gene assigned.
- Phosphate [extracellular space] <-> Phosphate [cytosol]. PIexchange, no gene assigned.
- D-Fructose [extracellular space] + Phosphoenolpyruvate [cytosol] -> D-Fructose 1-phosphate [cytosol] + Pyruvate [cytosol]. D-fructose transport via PEP:Pyr PTS, no gene assigned.
- Co2+ [cytosol] <-> Co2+ [extracellular space]. Cobalt (Co+2) transport via diffusion (extracellular to cytoplasm), encoded by NP_bin_38_GM000260.
- ATP [cytosol] + Co2+ [extracellular space] + H2O [cytosol] -> ADP [cytosol] + Co2+ [cytosol] + H+ [cytosol] + Phosphate [cytosol]. Cobalt transport via ABC system, encoded by NP_bin_38_GM000539 and NP_bin_38_GM000540.

Genes: NP_bin_38_GM000490, NP_bin_38_GM000027, NP_bin_38_GM000539, NP_bin_38_GM000540, NP_bin_38_GM000541, NP_bin_38_GM000260, NP_bin_38_GM000342, NP_bin_38_GM000491, NP_bin_38_GM000536, NP_bin_38_GM000065, NP_bin_38_GM000201